One subsystem of 43770.575 (emmamglass/PATHGENN), a genome-scale metabolic model of Corynebacterium striatum: 6 reactions and 7 genes.
The model file names no subsystems; reactions are grouped by the subsystem or pathway that their identifiers have in BiGG, VMH, KEGG or MetaCyc, so a group may be only a fragment of its pathway.
Gene identifiers with a prefix, such as mmh:Mmah_0921, appear to be sequence matches in KEGG and can belong to other species.

1. Coenzyme B:coenzyme M:methanophenazine oxidoreductase, EC 1.8.98.1
   CoM-S-S-CoB + Dihydromethanophenazine <-> HTP + Methanophenazine + CoM  (cytosol)
   Genes: mmh:Mmah_0921 or fgg:FSB75_03010

2. 5,10-methylenetetrahydromethanopterin:glycine hydroxymethyltransferase, EC 2.1.2.-, 2.1.2.1
   H4MPT + L-Serine <-> 5,10-Methylenetetrahydromethanopterin + H2O + Glycine  (cytosol)
   Genes: cstr:CBE89_08955

3. Fructose-Bisphosphate Aldolase, Putative, EC 4.1.2.13
   Glycerone-phosphate + Glyceraldehyde3-phosphate <-> D-fructose-1,6-bisphosphate  (cytosol)
   Genes: cstr:CBE89_02465

4. Fructose-1,6-Bisphosphatase, Putative / D-Fructose-1,6-Bisphosphate 1-Phosphohydrolase, Putative / Fbpase, Putative, EC 3.1.3.11
   H2O + D-fructose-1,6-bisphosphate <-> Phosphate + D-fructose-6-phosphate  (cytosol)
   Genes: cstr:CBE89_08895

5. Phosphofructokinase, EC 2.7.1.11
   ATP + D-fructose-6-phosphate <-> ADP + H+ + D-fructose-1,6-bisphosphate  (cytosol)
   Genes: cstr:CBE89_07955

6. S-FORMYLGLUTATHIONE-HYDROLASE-RXN, EC 3.1.2.12
   S-Formylglutathione + H2O <-> GSH + Formate + H+  (cytosol)
   Genes: nzo:SAMEA4504057_0313

Genes: cstr:CBE89_08895, mmh:Mmah_0921, fgg:FSB75_03010, cstr:CBE89_08955, cstr:CBE89_02465, cstr:CBE89_07955, nzo:SAMEA4504057_0313

Subsystem: Methane metabolism